One subsystem of ecoli_k12 (kshitijtandon/fisabio-gapseq-workshop), a genome-scale metabolic model of an organism or community that the file does not name: 6 reactions and 4 genes.

reaction | equation | compartment | EC | gene rule | PMID
Acetyl-CoA carbon-dioxide ligase | Acetyl-CoA + carboxybiotin -> Malonyl-CoA + BIOT | cytosol | 2.1.3.15 | NP_414727.1 and NP_416819.1 | -
Biotin:CoA ligase (AMP-forming) | ATP + BIOT -> PPi + Biotinyl-5-AMP | cytosol | 6.3.4.15 | NP_418404.1 | -
Biotinyl-5'-AMP:apo-[carboxylase] ligase (AMP-forming) | Biotinyl-5-AMP + Apo-[carboxylase] -> H+ + AMP + Holo-[carboxylase] | cytosol | 6.3.4.15 | NP_418404.1 | -
biotin-carboxyl-carrier-protein:carbon-dioxide ligase (ADP-forming) | ATP + H2CO3 + Holo-[carboxylase] -> Phosphate + H+ + ADP + Carboxybiotin-carboxyl-carrier protein | cytosol | 6.3.4.14 | NP_417722.1 | -
Acetyl-CoA:carbon-dioxide ligase (ADP-forming) | Acetyl-CoA + Carboxybiotin-carboxyl-carrier protein -> Malonyl-CoA + Holo-[carboxylase] | cytosol | 2.1.3.15 | NP_414727.1 and NP_416819.1 | -
Biotin:apo-[acetyl-CoA:carbondioxide ligase (ADP-forming)] ligase (AMP-forming) | ATP + BIOT + Apo-[acetyl-CoA carboxylase] -> PPi + H+ + AMP + Holo-[acetyl-CoA carboxylase] | cytosol | 6.3.4.15 | NP_418404.1 | -

Subsystem: biotin-carboxyl carrier protein assembly